A KEGG organism pathway
Organism: Maribacter sp. MJ134 (Prokaryotes > Bacteria > Bacteroidota > Maribacter)
The steps and any description are KEGG's general ones. This genome's genes are matched to them by orthology.
Only part of this genome's gene assignments is listed here. (part 5 of 6)

Further reactions:
L-Glutamate <=> D-Glutamate (R00260, EC 5.1.1.3). Catalysed by glutamate racemase: murI (EJ994_00360).
2-Oxoglutarate <=> L-Glutamate. 2 L-Glutamate + NADP+ <=> L-Glutamine + 2-Oxoglutarate + NADPH + H+ (R00114, EC 1.4.1.13). Catalysed by glutamate synthase (NADPH) large chain: EJ994_17130; glutamate synthase (NADPH) small chain: EJ994_17125.
L-Glutamate <=> (S)-1-Pyrroline-5-carboxylate. (S)-1-Pyrroline-5-carboxylate + NAD+ + 2 H2O <=> L-Glutamate + NADH + H+ (R00707, EC 1.2.1.88). Catalysed by 1-pyrroline-5-carboxylate dehydrogenase: pruA.
Glyoxylate <=> Glycolate. Glycolate + NADP+ <=> Glyoxylate + NADPH + H+ (R00465, EC 1.1.1.79). Catalysed by glyoxylate/hydroxypyruvate reductase: EJ994_04765.
(4R)-4-Hydroxy-2-oxoglutarate <=> L-erythro-4-Hydroxyglutamate. L-erythro-4-Hydroxyglutamate + 2-Oxoglutarate <=> (4R)-4-Hydroxy-2-oxoglutarate + L-Glutamate (R05052, EC 2.6.1.1). Catalysed by aspartate aminotransferase: EJ994_00965, EJ994_01305.
L-erythro-4-Hydroxyglutamate <=> L-1-Pyrroline-3-hydroxy-5-carboxylate. L-1-Pyrroline-3-hydroxy-5-carboxylate + NAD+ + 2 H2O <=> L-erythro-4-Hydroxyglutamate + NADH + H+ (R04444, EC 1.2.1.88). Catalysed by 1-pyrroline-5-carboxylate dehydrogenase: pruA.
L-erythro-4-Hydroxyglutamate <=> L-1-Pyrroline-3-hydroxy-5-carboxylate. L-1-Pyrroline-3-hydroxy-5-carboxylate + NADP+ + 2 H2O <=> L-erythro-4-Hydroxyglutamate + NADPH + H+ (R04445, EC 1.2.1.88). Catalysed by 1-pyrroline-5-carboxylate dehydrogenase: pruA.
L-erythro-4-Hydroxyglutamate <=> L-4-Hydroxyglutamate semialdehyde. L-erythro-4-Hydroxyglutamate + NADH + H+ <=> L-4-Hydroxyglutamate semialdehyde + NAD+ + H2O (R05051, EC 1.2.1.88). Catalysed by 1-pyrroline-5-carboxylate dehydrogenase: pruA.
Hydroxypyruvate <=> 2-Hydroxy-3-oxopropanoate (R01394, EC 5.3.1.22). Catalysed by hydroxypyruvate isomerase: EJ994_02000.
Glycine <=> L-2-Amino-3-oxobutanoic acid. Acetyl-CoA + Glycine <=> CoA + L-2-Amino-3-oxobutanoic acid (R00371, EC 2.3.1.29). Catalysed by glycine C-acetyltransferase: EJ994_06155, kbl (EJ994_14330).
Glycine <=> L-Threonine. L-Threonine <=> Glycine + Acetaldehyde (R00751, EC 4.1.2.48). Catalysed by threonine aldolase: EJ994_06190.
alpha-Aminopropiononitrile <=> Alanine. alpha-Aminopropiononitrile + 2 H2O <=> Alanine + Ammonia (R03542, EC 3.5.5.1). Catalysed by nitrilase: EJ994_15955.
gamma-Amino-gamma-cyanobutanoate <=> Glutamate. gamma-Amino-gamma-cyanobutanoate + 2 H2O <=> Glutamate + Ammonia (R01887, EC 3.5.5.1). Catalysed by nitrilase: EJ994_15955.
Pyruvate <=> (S)-Lactate. (S)-Lactate + 2 Ferricytochrome c <=> Pyruvate + 2 Ferrocytochrome c + 2 H+ (R00196, EC 1.1.2.3). Catalysed by L-lactate dehydrogenase (cytochrome): EJ994_10505.
Acetate <=> Acetyl adenylate. ATP + Acetate <=> Diphosphate + Acetyl adenylate (R00316, EC 6.2.1.1). Catalysed by acetyl-CoA synthetase: acs.
Acetyl adenylate <=> Acetyl-CoA. Acetyl adenylate + CoA <=> AMP + Acetyl-CoA (R00236, EC 6.2.1.1). Catalysed by acetyl-CoA synthetase: acs.
alpha-D-Ribose 1,2-cyclic phosphate 5-phosphate <=> D-Ribose 1,5-bisphosphate. alpha-D-Ribose 1,2-cyclic phosphate 5-phosphate + H2O <=> D-Ribose 1,5-bisphosphate (R10205, EC 3.1.4.55). Catalysed by phosphoribosyl 1,2-cyclic phosphate phosphodiesterase: EJ994_06080.
Pyruvate <=> Acetyl-CoA. Pyruvate + CoA + NAD+ <=> Acetyl-CoA + CO2 + NADH + H+ (R00209, EC 1.2.1.104). Catalysed by pyruvate dehydrogenase E1 component subunit alpha: pdhA (EJ994_00305); pyruvate dehydrogenase E1 component subunit beta: EJ994_00425; dihydrolipoyl dehydrogenase: lpdA; pyruvate dehydrogenase E2 component (dihydrolipoyllysine-residue acetyltransferase): EJ994_00310.
Pyruvate <=> L-Cysteine. L-Cysteine + H2O <=> Hydrogen sulfide + Pyruvate + Ammonia (R00782, EC 4.4.1.1, 4.4.1.13). Catalysed by cystathionine gamma-lyase: EJ994_14825; cysteine-S-conjugate beta-lyase: EJ994_05325.
L-Cystine <=> Thiocysteine. L-Cystine + H2O <=> Pyruvate + Ammonia + Thiocysteine (R02408, EC 4.4.1.1, 4.4.1.13). Catalysed by cystathionine gamma-lyase: EJ994_14825; cysteine-S-conjugate beta-lyase: EJ994_05325.
L-Cysteate <=> 3-Sulfopyruvate. L-Cysteate + 2-Oxoglutarate <=> 3-Sulfopyruvate + L-Glutamate (R02433, EC 2.6.1.1). Catalysed by aspartate aminotransferase: EJ994_00965, EJ994_01305.
D-Alanine <=> D-Alanyl-D-alanine. ATP + 2 D-Alanine <=> ADP + Orthophosphate + D-Alanyl-D-alanine (R01150, EC 6.3.2.4). Catalysed by D-alanine-D-alanine ligase: EJ994_01420.
3-Sulfinylpyruvate <=> 3-Sulfino-L-alanine. 3-Sulfino-L-alanine + 2-Oxoglutarate <=> 3-Sulfinylpyruvate + L-Glutamate (R02619, EC 2.6.1.1). Catalysed by aspartate aminotransferase: EJ994_00965, EJ994_01305.
L-Cysteine + [Enzyme]-cysteine <=> [Enzyme]-S-sulfanylcysteine. [Enzyme]-cysteine + L-Cysteine <=> [Enzyme]-S-sulfanylcysteine + L-Alanine (R07460, EC 2.8.1.7). Catalysed by cysteine desulfurase: EJ994_07175.
Mercaptopyruvate <=> L-Cysteine. L-Cysteine + 2-Oxoglutarate <=> Mercaptopyruvate + Glutamate (R00896, EC 2.6.1.1). Catalysed by aspartate aminotransferase: EJ994_00965, EJ994_01305.
Phosphoenolpyruvate <=> Pyruvate. Nucleoside triphosphate + Pyruvate <=> NDP + Phosphoenolpyruvate (R02320, EC 2.7.1.40). Catalysed by pyruvate kinase: pyk.
2-Oxoglutarate <=> Succinyl-CoA. 2-Oxoglutarate + CoA + NAD+ <=> Succinyl-CoA + CO2 + NADH + H+ (R08549, EC 1.2.1.105). Catalysed by 2-oxoglutarate dehydrogenase E1 component: EJ994_10105; dihydrolipoyl dehydrogenase: lpdA; 2-oxoglutarate dehydrogenase E2 component (dihydrolipoamide succinyltransferase): EJ994_01850, odhB.
D-Glutamate <=> D-Glutamine. D-Glutamine + H2O <=> D-Glutamate + Ammonia (R01579, EC 3.5.1.2). Catalysed by glutaminase: EJ994_02460.
D-Phenylalanine <=> Phenylpyruvate. D-Phenylalanine + H2O + Quinone <=> Phenylpyruvate + Ammonia + Hydroquinone (R01374, EC 1.4.5.1). Catalysed by D-amino-acid dehydrogenase: EJ994_07465.
Phenylpyruvate <=> 2-Hydroxyphenylacetate. Phenylpyruvate + Oxygen <=> 2-Hydroxyphenylacetate + CO2 (R01372, EC 1.13.11.27). Catalysed by 4-hydroxyphenylpyruvate dioxygenase: hppD.
2-Phenylacetamide <=> Phenylacetic acid. 2-Phenylacetamide + H2O <=> Phenylacetic acid + Ammonia (R02540, EC 3.5.1.4). Catalysed by amidase: EJ994_01905.
L-Phenylalanine <=> 2-Phenylacetamide. L-Phenylalanine + Oxygen <=> 2-Phenylacetamide + CO2 (R00698, EC 1.11.1.21). Catalysed by catalase-peroxidase: katG (EJ994_14955).
L-Phenylalanine <=> L-Tyrosine. Tetrahydrobiopterin + L-Phenylalanine + Oxygen <=> Dihydrobiopterin + L-Tyrosine + H2O (R01795, EC 1.14.16.1). Catalysed by phenylalanine-4-hydroxylase: EJ994_16860.
Mandelonitrile <=> Prunasin. Prunasin + H2O <=> Mandelonitrile + D-Glucose (R02558, EC 3.2.1.21). Catalysed by beta-glucosidase: EJ994_04305, EJ994_10325, EJ994_11295.
Prunasin <=> Amygdalin. Prunasin + D-Glucose <=> Amygdalin + H2O (R02985, EC 3.2.1.21). Catalysed by beta-glucosidase: EJ994_04305, EJ994_10325, EJ994_11295.
Isoquercitrin <=> Rutin. Rutin + H2O <=> Isoquercitrin + beta-L-Rhamnose (R13063, EC 3.2.1.40). Catalysed by alpha-L-rhamnosidase: EJ994_10240, EJ994_10270, EJ994_10315.
Quercetin <=> Isoquercitrin. Isoquercitrin + H2O <=> Quercetin + beta-D-Glucose (R13065, EC 3.2.1.21). Catalysed by beta-glucosidase: EJ994_04305, EJ994_10325, EJ994_11295.
4-Coumaryl alcohol <=> p-Hydroxyphenyl lignin (R04007, EC 1.11.1.21). Catalysed by catalase-peroxidase: katG.
Coniferyl alcohol <=> Guaiacyl lignin (R02596, EC 1.11.1.21). Catalysed by catalase-peroxidase: katG.
Sinapyl alcohol <=> Syringyl lignin (R03919, EC 1.11.1.21). Catalysed by catalase-peroxidase: katG.
Itaconate <=> Itaconyl-CoA. ATP + Itaconate + CoA <=> ADP + Orthophosphate + Itaconyl-CoA (R02404, EC 6.2.1.5). Catalysed by succinyl-CoA synthetase alpha subunit: sucD; succinyl-CoA synthetase beta subunit: EJ994_08035.
GTP <=> Guanosine 3'-diphosphate 5'-triphosphate. ATP + GTP <=> AMP + Guanosine 3'-diphosphate 5'-triphosphate (R00429, EC 2.7.6.5). Catalysed by GTP diphosphokinase / guanosine-3',5'-bis(diphosphate) 3'-diphosphatase: EJ994_07055; GTP pyrophosphokinase: EJ994_04700.
Guanosine 3'-diphosphate 5'-triphosphate <=> Guanosine 3',5'-bis(diphosphate). Guanosine 3'-diphosphate 5'-triphosphate + H2O <=> Guanosine 3',5'-bis(diphosphate) + Orthophosphate (R03409, EC 3.6.1.11, 3.6.1.40). Catalysed by exopolyphosphatase / guanosine-5'-triphosphate,3'-diphosphate pyrophosphatase: EJ994_02315.
Guanosine 3',5'-bis(diphosphate) <=> GDP. Guanosine 3',5'-bis(diphosphate) + H2O <=> GDP + Diphosphate (R00336, EC 3.1.7.2). Catalysed by GTP diphosphokinase / guanosine-3',5'-bis(diphosphate) 3'-diphosphatase: EJ994_07055.
GDP <=> GTP. GTP + Pyruvate <=> GDP + Phosphoenolpyruvate (R00430, EC 2.7.1.40). Catalysed by pyruvate kinase: pyk.
GTP <=> 3',5'-Cyclic GMP. GTP <=> 3',5'-Cyclic GMP + Diphosphate (R00434, EC 4.6.1.1). Catalysed by adenylate cyclase: EJ994_02790, EJ994_02825, EJ994_11125, EJ994_14415.
Xanthosine 5'-phosphate <=> Xanthosine. Xanthosine 5'-phosphate + H2O <=> Xanthosine + Orthophosphate (R02719, EC 3.1.3.5). Catalysed by 5'-nucleotidase: EJ994_03850; 5'/3'-nucleotidase: surE.
Xanthosine <=> Xanthine. Xanthosine + Orthophosphate <=> Xanthine + alpha-D-Ribose 1-phosphate (R02297, EC 2.4.2.1). Catalysed by purine-nucleoside phosphorylase: EJ994_16140.
dGTP <=> dGMP. dGTP + H2O <=> dGMP + Diphosphate (R01855, EC 3.6.1.-). Catalysed by XTP/dITP diphosphohydrolase: EJ994_03545.
Deoxyguanosine <=> dGMP. dGMP + H2O <=> Deoxyguanosine + Orthophosphate (R01968, EC 3.1.3.5). Catalysed by 5'-nucleotidase: EJ994_03850; 5'/3'-nucleotidase: surE.
Deoxyguanosine <=> Guanine. Deoxyguanosine + Orthophosphate <=> Guanine + 2-Deoxy-D-ribose 1-phosphate (R01969, EC 2.4.2.1). Catalysed by purine-nucleoside phosphorylase: EJ994_16140.
Dihydrofolate <=> Folate. Dihydrofolate + NAD+ <=> Folate + NADH + H+ (R02235, EC 1.5.1.3). Catalysed by dihydrofolate reductase: EJ994_00365.
Folate <=> Tetrahydrofolate. Tetrahydrofolate + 2 NAD+ <=> Folate + 2 NADH + 2 H+ (R00937, EC 1.5.1.3). Catalysed by dihydrofolate reductase: EJ994_00365.
Tetrahydrofolate <=> 10-Formyltetrahydrofolate. 10-Formyltetrahydrofolate + H2O <=> Formate + Tetrahydrofolate (R00944, EC 3.5.1.10). Catalysed by formyltetrahydrofolate deformylase: purU (EJ994_08345).
Folinic acid <=> 5,10-Methenyltetrahydrofolate. ATP + Folinic acid + H+ <=> ADP + Orthophosphate + 5,10-Methenyltetrahydrofolate (R02301, EC 6.3.3.2). Catalysed by 5-formyltetrahydrofolate cyclo-ligase: EJ994_14870.
Tetrahydrofolate <=> 10-Formyltetrahydrofolate. L-Methionyl-tRNA + 10-Formyltetrahydrofolate <=> Tetrahydrofolate + N-Formylmethionyl-tRNA (R03940, EC 2.1.2.9). Catalysed by methionyl-tRNA formyltransferase: EJ994_05480.
Tetrahydrofolate <=> 5,10-Methenyltetrahydrofolate. 5'-Phosphoribosylglycinamide + 5,10-Methenyltetrahydrofolate + H2O <=> 5'-Phosphoribosyl-N-formylglycinamide + Tetrahydrofolate (R04326, EC 2.1.2.2). Catalysed by phosphoribosylglycinamide formyltransferase 1: EJ994_06545, EJ994_14360.
Folate <=> Tetrahydrofolate. Tetrahydrofolate + 2 NADP+ <=> Folate + 2 NADPH + 2 H+ (R00940, EC 1.5.1.3). Catalysed by dihydrofolate reductase: EJ994_00365.
Dihydrofolate <=> Folate. Dihydrofolate + NADP+ <=> Folate + NADPH + H+ (R02236, EC 1.5.1.3). Catalysed by dihydrofolate reductase: EJ994_00365.
L-Methionine <=> Methanethiol. O-Acetyl-L-homoserine + Methanethiol <=> L-Methionine + Acetate (R00651, EC 2.5.1.49). Catalysed by O-acetylhomoserine (thiol)-lyase: EJ994_00495.
Adenosine <=> Adenine. Adenosine + Orthophosphate <=> Adenine + alpha-D-Ribose 1-phosphate (R01561, EC 2.4.2.1). Catalysed by purine-nucleoside phosphorylase: EJ994_16140.
AMP <=> Adenine. AMP + Diphosphate <=> Adenine + 5-Phospho-alpha-D-ribose 1-diphosphate (R00190, EC 2.4.2.7). Catalysed by adenine phosphoribosyltransferase: EJ994_08460.
ATP <=> 3',5'-Cyclic AMP. ATP <=> 3',5'-Cyclic AMP + Diphosphate (R00089, EC 4.6.1.1). Catalysed by adenylate cyclase: EJ994_02790, EJ994_02825, EJ994_11125, EJ994_14415.
dATP <=> dADP. dATP + Pyruvate <=> dADP + Phosphoenolpyruvate (R01138, EC 2.7.1.40). Catalysed by pyruvate kinase: pyk.
dADP <=> dAMP. ATP + dAMP <=> ADP + dADP (R01547, EC 2.7.4.3). Catalysed by adenylate kinase: EJ994_09415.
dAMP <=> Deoxyadenosine. dAMP + H2O <=> Deoxyadenosine + Orthophosphate (R02088, EC 3.1.3.5). Catalysed by 5'-nucleotidase: EJ994_03850; 5'/3'-nucleotidase: surE.
Deoxyadenosine <=> Adenine. Deoxyadenosine + Orthophosphate <=> Adenine + 2-Deoxy-D-ribose 1-phosphate (R02557, EC 2.4.2.1). Catalysed by purine-nucleoside phosphorylase: EJ994_16140.
dAMP <=> Deoxyadenosine. ATP + Deoxyadenosine <=> ADP + dAMP (R02089, EC 2.7.1.76). Catalysed by deoxyadenosine/deoxycytidine kinase: EJ994_00455.
Sulfite <=> Sulfate. Sulfite + Oxygen + H2O <=> Sulfate + Hydrogen peroxide (R00533, EC 1.8.3.1). Catalysed by sulfite oxidase: EJ994_05215.
L-Methionine <=> Methanethiol. L-Methionine + H2O <=> Methanethiol + Ammonia + 2-Oxobutanoate (R00654, EC 4.4.1.11). Catalysed by methionine-gamma-lyase: EJ994_05995.
L-Methionine <=> L-Methionine S-oxide. L-Methionine + Thioredoxin disulfide + H2O <=> L-Methionine S-oxide + Thioredoxin (R02025, EC 1.8.4.14). Catalysed by L-methionine (R)-S-oxide reductase: EJ994_16345.
Cob(I)yrinate a,c diamide <=> Adenosyl cobyrinate a,c diamide. Cob(I)yrinate a,c diamide + ATP <=> Adenosyl cobyrinate a,c diamide + Triphosphate (R05220, EC 2.5.1.17). Catalysed by cob(I)alamin adenosyltransferase: EJ994_07670.
1-(5'-Phosphoribosyl)-5-amino-4-imidazolecarboxamide <=> 5-Amino-4-imidazolecarboxyamide. 1-(5'-Phosphoribosyl)-5-amino-4-imidazolecarboxamide + Diphosphate <=> 5-Amino-4-imidazolecarboxyamide + 5-Phospho-alpha-D-ribose 1-diphosphate (R04378, EC 2.4.2.7). Catalysed by adenine phosphoribosyltransferase: EJ994_08460.
Hypoxanthine <=> Deoxyinosine. Deoxyinosine + Orthophosphate <=> Hypoxanthine + 2-Deoxy-D-ribose 1-phosphate (R02748, EC 2.4.2.1). Catalysed by purine-nucleoside phosphorylase: EJ994_16140.
Dimethylallyl diphosphate <=> tRNA containing 6-isopentenyladenosine. Dimethylallyl diphosphate + tRNA adenine <=> Diphosphate + tRNA containing 6-isopentenyladenosine (R01122, EC 2.5.1.75). Catalysed by tRNA dimethylallyltransferase: miaA (EJ994_03930).
3-Methyl-2-oxobutanoic acid <=> [Dihydrolipoyllysine-residue (2-methylpropanoyl)transferase] S-(2-methylpropanoyl)dihydrolipoyllysine. 3-Methyl-2-oxobutanoic acid + Enzyme N6-(lipoyl)lysine <=> [Dihydrolipoyllysine-residue (2-methylpropanoyl)transferase] S-(2-methylpropanoyl)dihydrolipoyllysine + CO2 (R01701, EC 1.2.4.4). Catalysed by 2-oxoisovalerate dehydrogenase E1 component: EJ994_04360.
2-Oxobutanoate <=> 2-(alpha-Hydroxypropyl)thiamine diphosphate. 2-Oxobutanoate + Thiamin diphosphate <=> 2-(alpha-Hydroxypropyl)thiamine diphosphate + CO2 (R10996, EC 1.2.4.4). Catalysed by 2-oxoisovalerate dehydrogenase E1 component: EJ994_04360.
2-(alpha-Hydroxypropyl)thiamine diphosphate <=> Enzyme N6-(S-propyldihydrolipoyl)lysine. 2-(alpha-Hydroxypropyl)thiamine diphosphate + Enzyme N6-(lipoyl)lysine <=> Enzyme N6-(S-propyldihydrolipoyl)lysine + Thiamin diphosphate (R10997, EC 1.2.4.4). Catalysed by 2-oxoisovalerate dehydrogenase E1 component: EJ994_04360.
(S)-3-Methyl-2-oxopentanoic acid <=> [Dihydrolipoyllysine-residue (2-methylpropanoyl)transferase] S-(2-methylbutanoyl)dihydrolipoyllysine. (S)-3-Methyl-2-oxopentanoic acid + Enzyme N6-(lipoyl)lysine <=> [Dihydrolipoyllysine-residue (2-methylpropanoyl)transferase] S-(2-methylbutanoyl)dihydrolipoyllysine + CO2 (R04225, EC 1.2.4.4). Catalysed by 2-oxoisovalerate dehydrogenase E1 component: EJ994_04360.
alpha-D-Glucose <=> D-Fructose (R00878, EC 5.3.1.5). Catalysed by xylose isomerase: xylA (EJ994_02565).
D-Fructose <=> D-Fructose 6-phosphate. ATP + D-Fructose <=> ADP + D-Fructose 6-phosphate (R00760, EC 2.7.1.4). Catalysed by fructokinase: EJ994_14530.
D-Fructose 1-phosphate <=> Glycerone phosphate. D-Fructose 1-phosphate <=> Glycerone phosphate + D-Glyceraldehyde (R02568, EC 4.1.2.13). Catalysed by fructose-bisphosphate aldolase, class II: EJ994_00920.
alpha-D-Glucose <=> beta-D-Glucose (R01602, EC 5.1.3.3). Catalysed by aldose 1-epimerase: EJ994_07830.
beta-D-Glucose <=> beta-D-Glucose 6-phosphate. Polyphosphate + beta-D-Glucose <=> Polyphosphate + beta-D-Glucose 6-phosphate (R02187, EC 2.7.1.63). Catalysed by polyphosphate glucokinase: EJ994_08800.
alpha-D-Glucose <=> Dextrin. Dextrin + H2O <=> D-Glucose + Dextrin (R01791, EC 3.2.1.10). Catalysed by oligo-1,6-glucosidase: EJ994_02150.
CTP <=> CMP. CTP + H2O <=> CMP + Diphosphate (R00515, EC 3.6.1.-). Catalysed by nucleoside triphosphate pyrophosphatase: maf (EJ994_05355).
CMP <=> Cytidine. CMP + H2O <=> Cytidine + Orthophosphate (R00511, EC 3.1.3.5). Catalysed by 5'-nucleotidase: EJ994_03850; 5'/3'-nucleotidase: surE.
Cytidine <=> Uridine. Cytidine + H2O <=> Uridine + Ammonia (R01878, EC 3.5.4.5). Catalysed by cytidine deaminase: EJ994_00300.
CMP <=> Cytidine. ATP + Cytidine <=> ADP + CMP (R00513, EC 2.7.1.48). Catalysed by uridine kinase: EJ994_06840.
CMP <=> Cytidine. UTP + Cytidine <=> UDP + CMP (R00516). Catalysed by uridine kinase: EJ994_06840.
CMP <=> Cytidine. GTP + Cytidine <=> GDP + CMP (R00517, EC 2.7.1.48). Catalysed by uridine kinase: EJ994_06840.
CMP <=> Cytidine. dATP + Cytidine <=> dADP + CMP (R01548). Catalysed by uridine kinase: EJ994_06840.
CMP <=> Cytidine. dGTP + Cytidine <=> dGDP + CMP (R02091). Catalysed by uridine kinase: EJ994_06840.
CMP <=> Cytidine. dCTP + Cytidine <=> dCDP + CMP (R02371). Catalysed by uridine kinase: EJ994_06840.
CMP <=> Cytidine. dUTP + Cytidine <=> dUDP + CMP (R02372). Catalysed by uridine kinase: EJ994_06840.
CDP <=> CMP. ATP + CMP <=> ADP + CDP (R00512, EC 2.7.4.25). Catalysed by CMP/dCMP kinase: EJ994_02265.
dUMP <=> dCMP. dCMP + H2O <=> dUMP + Ammonia (R01663, EC 3.5.4.12). Catalysed by dCMP deaminase: EJ994_12325.
L-Serine <=> Dehydroalanine. L-Serine <=> Dehydroalanine + H2O (R00590, EC 4.3.1.17). Catalysed by L-serine dehydratase: EJ994_06390.
L-Serine <=> L-Cysteine. L-Serine + Hydrogen sulfide <=> L-Cysteine + H2O (R00891, EC 4.2.1.22). Catalysed by cystathionine beta-synthase: EJ994_06160, EJ994_08920.
L-Serine <=> 5,10-Methylenetetrahydromethanopterin. L-Serine + 5,6,7,8-Tetrahydromethanopterin <=> 5,10-Methylenetetrahydromethanopterin + Glycine + H2O (R09099, EC 2.1.2.1). Catalysed by glycine hydroxymethyltransferase: EJ994_04010.
Chitin <=> N-Acetyl-D-glucosamine. Chitin + H2O <=> N-Acetyl-D-glucosamine + Chitin (R01206, EC 3.2.1.14). Catalysed by chitinase: EJ994_16390.
N-Acetyl-D-glucosamine <=> N-Acetyl-D-mannosamine (R01207, EC 5.1.3.8). Catalysed by N-acylglucosamine 2-epimerase: EJ994_11920.
Chitin <=> Chitobiose. Chitin + H2O <=> Chitobiose + Chitin (R02334, EC 3.2.1.14). Catalysed by chitinase: EJ994_16390.
Chitobiose <=> N-Acetyl-D-glucosamine. Chitobiose + H2O <=> 2 N-Acetyl-D-glucosamine (R00022, EC 3.2.1.52). Catalysed by beta-N-acetylhexosaminidase: EJ994_06655, EJ994_06810; hexosaminidase: EJ994_07905.
Uroporphyrinogen I <=> Coproporphyrinogen I. Uroporphyrinogen I <=> Coproporphyrinogen I + 4 CO2 (R04972, EC 4.1.1.37). Catalysed by uroporphyrinogen decarboxylase: hemE.
Protoporphyrin <=> Magnesium protoporphyrin. ATP + Protoporphyrin + Magnesium cation + H2O <=> ADP + Orthophosphate + Magnesium protoporphyrin + 2 H+ (R03877, EC 6.6.1.1). Catalysed by magnesium chelatase subunit I: EJ994_04935.
Heme <=> Heme O. Heme + H2O + trans,trans-Farnesyl diphosphate <=> Heme O + Diphosphate (R07411, EC 2.5.1.141). Catalysed by heme o synthase: cyoE (EJ994_09805).
Heme O <=> Heme A. Heme O + H2O + 2 Acceptor <=> Heme A + 2 Reduced acceptor (R07412, EC 1.17.99.9). Catalysed by heme a synthase: EJ994_07960.
Hydroxyproline <=> L-1-Pyrroline-3-hydroxy-5-carboxylate. Hydroxyproline + NAD+ <=> L-1-Pyrroline-3-hydroxy-5-carboxylate + NADH + H+ (R03291, EC 1.5.1.2). Catalysed by pyrroline-5-carboxylate reductase: proC.
Hydroxyproline <=> L-1-Pyrroline-3-hydroxy-5-carboxylate. Hydroxyproline + NADP+ <=> L-1-Pyrroline-3-hydroxy-5-carboxylate + NADPH + H+ (R03293, EC 1.5.1.2). Catalysed by pyrroline-5-carboxylate reductase: proC.
alpha-D-Ribose 1-phosphate <=> D-Ribose 5-phosphate (R01057, EC 5.4.2.2). Catalysed by phosphoglucomutase: EJ994_03320.
UMP <=> UTP. UTP + H2O <=> UMP + Diphosphate (R00662, EC 3.6.1.-). Catalysed by nucleoside triphosphate pyrophosphatase: maf.
UMP <=> Uridine. UMP + H2O <=> Uridine + Orthophosphate (R00963, EC 3.1.3.5). Catalysed by 5'-nucleotidase: EJ994_03850; 5'/3'-nucleotidase: surE.
UMP <=> Uracil. UMP + Diphosphate <=> Uracil + 5-Phospho-alpha-D-ribose 1-diphosphate (R00966, EC 2.4.2.9). Catalysed by pyrimidine operon attenuation protein / uracil phosphoribosyltransferase: pyrR (EJ994_02280), EJ994_07365.
UMP <=> Uridine. UTP + Uridine <=> UDP + UMP (R00967). Catalysed by uridine kinase: EJ994_06840.
UMP <=> Uridine. GTP + Uridine <=> GDP + UMP (R00968, EC 2.7.1.48). Catalysed by uridine kinase: EJ994_06840.
UMP <=> Uridine. ITP + Uridine <=> IDP + UMP (R00970). Catalysed by uridine kinase: EJ994_06840.
UMP <=> Uridine. dGTP + Uridine <=> dGDP + UMP (R01880). Catalysed by uridine kinase: EJ994_06840.
UMP <=> Uridine. dTTP + Uridine <=> dTDP + UMP (R02097). Catalysed by uridine kinase: EJ994_06840.
UMP <=> Uridine. dCTP + Uridine <=> dCDP + UMP (R02327). Catalysed by uridine kinase: EJ994_06840.
UMP <=> Uridine. dUTP + Uridine <=> dUDP + UMP (R02332). Catalysed by uridine kinase: EJ994_06840.
Thiamin diphosphate <=> Thiamin monophosphate. Thiamin diphosphate + H2O <=> Thiamin monophosphate + Orthophosphate (R00615, EC 3.6.1.-). Catalysed by ribosome biogenesis GTPase / thiamine phosphate phosphatase: rsgA.
Thiamin diphosphate <=> Thiamin triphosphate. Thiamin diphosphate + ADP <=> Thiamin triphosphate + AMP (R11319, EC 2.7.4.3). Catalysed by adenylate kinase: EJ994_09415.
2-Polyprenyl-6-methoxy-1,4-benzoquinone <=> 2-Polyprenyl-3-methyl-6-methoxy-1,4-benzoquinone. 2-Polyprenyl-6-methoxy-1,4-benzoquinone + S-Adenosyl-L-methionine <=> 2-Polyprenyl-3-methyl-6-methoxy-1,4-benzoquinone + S-Adenosyl-L-homocysteine (R08774). Catalysed by demethylmenaquinone methyltransferase / 2-methoxy-6-polyprenyl-1,4-benzoquinol methylase: ubiE.
meso-2,6-Diaminoheptanedioate <=> UDP-N-acetylmuramoyl-L-alanyl-gamma-D-glutamyl-meso-2,6-diaminopimelate. ATP + UDP-N-acetylmuramoyl-L-alanyl-D-glutamate + meso-2,6-Diaminoheptanedioate <=> ADP + Orthophosphate + UDP-N-acetylmuramoyl-L-alanyl-gamma-D-glutamyl-meso-2,6-diaminopimelate (R02788, EC 6.3.2.13). Catalysed by UDP-N-acetylmuramoyl-L-alanyl-D-glutamate--2,6-diaminopimelate ligase: EJ994_00805.
UDP-N-acetylmuramoyl-L-alanyl-gamma-D-glutamyl-meso-2,6-diaminopimelate <=> UDP-N-acetylmuramoyl-L-alanyl-D-glutamyl-6-carboxy-L-lysyl-D-alanyl-D-alanine. ATP + UDP-N-acetylmuramoyl-L-alanyl-gamma-D-glutamyl-meso-2,6-diaminopimelate + D-Alanyl-D-alanine <=> ADP + Orthophosphate + UDP-N-acetylmuramoyl-L-alanyl-D-glutamyl-6-carboxy-L-lysyl-D-alanyl-D-alanine (R04617, EC 6.3.2.10). Catalysed by UDP-N-acetylmuramoyl-tripeptide--D-alanyl-D-alanine ligase: murF (EJ994_00285).
UDP-N-acetylmuramoyl-L-alanyl-D-glutamyl-6-carboxy-L-lysyl-D-alanyl-D-alanine <=> Undecaprenyl-diphospho-N-acetylmuramoyl-L-alanyl-D-glutamyl-meso-2,6-diaminopimeloyl-D-alanyl-D-alanine. UDP-N-acetylmuramoyl-L-alanyl-D-glutamyl-6-carboxy-L-lysyl-D-alanyl-D-alanine + di-trans,poly-cis-Undecaprenyl phosphate <=> UMP + Undecaprenyl-diphospho-N-acetylmuramoyl-L-alanyl-D-glutamyl-meso-2,6-diaminopimeloyl-D-alanyl-D-alanine (R05630, EC 2.7.8.13). Catalysed by phospho-N-acetylmuramoyl-pentapeptide-transferase: EJ994_00810.
Undecaprenyl-diphospho-N-acetylmuramoyl-L-alanyl-D-glutamyl-meso-2,6-diaminopimeloyl-D-alanyl-D-alanine <=> Undecaprenyl-diphospho-N-acetylmuramoyl-(N-acetylglucosamine)-L-alanyl-D-glutamyl-meso-2,6-diaminopimeloyl-D-alanyl-D-alanine. Undecaprenyl-diphospho-N-acetylmuramoyl-L-alanyl-D-glutamyl-meso-2,6-diaminopimeloyl-D-alanyl-D-alanine + UDP-N-acetyl-alpha-D-glucosamine <=> Undecaprenyl-diphospho-N-acetylmuramoyl-(N-acetylglucosamine)-L-alanyl-D-glutamyl-meso-2,6-diaminopimeloyl-D-alanyl-D-alanine + UDP (R05032, EC 2.4.1.227). Catalysed by UDP-N-acetylglucosamine--N-acetylmuramyl-(pentapeptide) pyrophosphoryl-undecaprenol N-acetylglucosamine transferase: murG (EJ994_00825).
Sucrose <=> D-Glucose + D-Fructose. Sucrose + H2O <=> D-Fructose + D-Glucose (R00801, EC 3.2.1.10, 3.2.1.20). Catalysed by oligo-1,6-glucosidase: EJ994_02150; alpha-glucosidase: EJ994_02215.
Sucrose <=> D-Fructose. Sucrose + Amylose <=> D-Fructose + Amylose (R01823, EC 2.4.1.4). Catalysed by amylosucrase: EJ994_14525.
UDP-glucose <=> alpha,alpha'-Trehalose 6-phosphate. UDP-glucose + alpha-D-Glucose 6-phosphate <=> UDP + alpha,alpha'-Trehalose 6-phosphate (R02737, EC 2.4.1.15). Catalysed by trehalose 6-phosphate synthase/phosphatase: EJ994_03185.
alpha,alpha'-Trehalose 6-phosphate <=> alpha,alpha-Trehalose. alpha,alpha'-Trehalose 6-phosphate + H2O <=> alpha,alpha-Trehalose + Orthophosphate (R02778, EC 3.1.3.12). Catalysed by trehalose 6-phosphate synthase/phosphatase: EJ994_03185.
Cellobiose <=> D-Glucose. Cellobiose + H2O <=> 2 D-Glucose (R00306, EC 3.2.1.21). Catalysed by beta-glucosidase: EJ994_04305, EJ994_10325, EJ994_11295.
Cellulose <=> Cellodextrin. Cellulose + H2O <=> Cellulose + Cellodextrin (R11307, EC 3.2.1.4). Catalysed by endoglucanase: EJ994_11260.
Cellodextrin <=> Cellobiose. Cellodextrin + (n-2) H2O <=> (n-2) D-Glucose + Cellobiose (R02887, EC 3.2.1.21). Catalysed by beta-glucosidase: EJ994_04305, EJ994_10325, EJ994_11295.
Cellodextrin <=> Cellobiose (R11308, EC 3.2.1.4). Catalysed by endoglucanase: EJ994_11260.
beta-D-Glucoside <=> D-Glucose. beta-D-Glucoside + H2O <=> D-Glucose + ROH (R03527, EC 3.2.1.21). Catalysed by beta-glucosidase: EJ994_04305, EJ994_10325, EJ994_11295.
3-Dehydro-L-gulonate <=> (4R,5S)-4,5,6-Trihydroxy-2,3-dioxohexanoate. 3-Dehydro-L-gulonate + NAD+ <=> (4R,5S)-4,5,6-Trihydroxy-2,3-dioxohexanoate + NADH + H+ (R02637, EC 1.1.1.130). Catalysed by 3-dehydro-L-gulonate 2-dehydrogenase: EJ994_10305.
3-Dehydro-L-gulonate <=> (4R,5S)-4,5,6-Trihydroxy-2,3-dioxohexanoate. 3-Dehydro-L-gulonate + NADP+ <=> (4R,5S)-4,5,6-Trihydroxy-2,3-dioxohexanoate + NADPH + H+ (R02639, EC 1.1.1.130). Catalysed by 3-dehydro-L-gulonate 2-dehydrogenase: EJ994_10305.
(Indol-3-yl)acetamide <=> Indole-3-acetate. (Indol-3-yl)acetamide + H2O <=> Indole-3-acetate + Ammonia (R03096, EC 3.5.1.4). Catalysed by amidase: EJ994_01905.
3-Indoleacetonitrile <=> Indole-3-acetate. 3-Indoleacetonitrile + 2 H2O <=> Indole-3-acetate + Ammonia (R03093, EC 3.5.5.1). Catalysed by nitrilase: EJ994_15955.
L-Formylkynurenine <=> Formylanthranilate. L-Formylkynurenine + H2O <=> Formylanthranilate + L-Alanine (R03936, EC 3.7.1.3). Catalysed by kynureninase: kynU.
Anthranilate <=> L-Kynurenine. L-Kynurenine + H2O <=> Anthranilate + L-Alanine (R00987, EC 3.7.1.3). Catalysed by kynureninase: kynU.
3-Hydroxyanthranilate <=> Cinnavalininate. 2 3-Hydroxyanthranilate + 4 Oxygen <=> Cinnavalininate + 2 Superoxide + 2 Hydrogen peroxide + 2 H+ (R02670, EC 1.11.1.21). Catalysed by catalase-peroxidase: katG.
Nicotinate D-ribonucleotide <=> Nicotinate D-ribonucleoside. Nicotinate D-ribonucleotide + H2O <=> Nicotinate D-ribonucleoside + Orthophosphate (R03346, EC 3.1.3.5). Catalysed by 5'-nucleotidase: EJ994_03850; 5'/3'-nucleotidase: surE.
Nicotinate D-ribonucleoside <=> Nicotinate. Nicotinate D-ribonucleoside + Orthophosphate <=> Nicotinate + alpha-D-Ribose 1-phosphate + H+ (R02295, EC 2.4.2.1). Catalysed by purine-nucleoside phosphorylase: EJ994_16140.
NAD+ <=> NADP+. ATP + NAD+ <=> ADP + NADP+ (R00104, EC 2.7.1.23). Catalysed by NAD+ kinase: EJ994_09535.
NAD+ <=> Nicotinamide. NAD+ + Histone N6-acetyl-L-lysine + H2O <=> Nicotinamide + Histone-L-lysine + O-Acetyl-ADP-ribose + H+ (R10633, EC 2.3.1.286). Catalysed by NAD-dependent protein deacetylase/lipoamidase: EJ994_03505.
NAD+ <=> Nicotinamide. NAD+ + Protein N6-acetyl-L-lysine + H2O <=> Nicotinamide + Protein lysine + O-Acetyl-ADP-ribose + H+ (R10634, EC 2.3.1.286). Catalysed by NAD-dependent protein deacetylase/lipoamidase: EJ994_03505.
dGDP <=> dGTP. dGTP + Pyruvate <=> dGDP + Phosphoenolpyruvate (R01858, EC 2.7.1.40). Catalysed by pyruvate kinase: pyk.
dGDP <=> dGMP. ATP + dGMP <=> ADP + dGDP (R02090, EC 2.7.4.8). Catalysed by guanylate kinase: EJ994_12205.
dCDP <=> dCMP. ATP + dCMP <=> ADP + dCDP (R01665, EC 2.7.4.25). Catalysed by CMP/dCMP kinase: EJ994_02265.
Links Enzyme N6-(lipoyl)lysine + 4-Methyl-2-oxopentanoate and [Dihydrolipoyllysine-residue (2-methylpropanoyl)transferase] S-(3-methylbutanoyl)dihydrolipoyllysine. 4-Methyl-2-oxopentanoate + Enzyme N6-(lipoyl)lysine <=> [Dihydrolipoyllysine-residue (2-methylpropanoyl)transferase] S-(3-methylbutanoyl)dihydrolipoyllysine + CO2 (R01702, EC 1.2.4.4). Catalysed by 2-oxoisovalerate dehydrogenase E1 component: EJ994_04360.
(Alginate)n <=> Oligouronide with 4-deoxy-alpha-L-erythro-hex-4-enopyranuronosyl group (R03706, EC 4.2.2.3). Catalysed by poly(beta-D-mannuronate) lyase: EJ994_16730.
L-Alanine <=> Pyruvate. L-Alanine + NAD+ + H2O <=> Pyruvate + Ammonia + NADH + H+ (R00396, EC 1.4.1.1). Catalysed by alanine dehydrogenase: EJ994_05075, ald (EJ994_15525).
L-Alanine <=> D-Alanine (R00401, EC 5.1.1.1). Catalysed by alanine racemase: alr (EJ994_13775).
4-Guanidinobutanamide <=> 4-Guanidinobutanoate. 4-Guanidinobutanamide + H2O <=> 4-Guanidinobutanoate + Ammonia (R03180, EC 3.5.1.4). Catalysed by amidase: EJ994_01905.
Indole <=> L-Tryptophan. L-Serine + Indole <=> L-Tryptophan + H2O (R00674, EC 4.2.1.20). Catalysed by tryptophan synthase alpha chain: EJ994_01485; tryptophan synthase beta chain: trpB.
Pyridoxal phosphate <=> Pyridoxamine phosphate. Pyridoxamine phosphate + H2O + Oxygen <=> Pyridoxal phosphate + Ammonia + Hydrogen peroxide (R00277, EC 1.4.3.5). Catalysed by pyridoxamine 5'-phosphate oxidase: EJ994_01970, pdxH.
D-Glucono-1,5-lactone <=> D-Glucose. D-Glucose + Ubiquinone <=> D-Glucono-1,5-lactone + Ubiquinol (R06620, EC 1.1.5.2). Catalysed by quinoprotein glucose dehydrogenase: EJ994_13400.
D-Gluconic acid <=> 6-Phospho-D-gluconate. ATP + D-Gluconic acid <=> ADP + 6-Phospho-D-gluconate (R01737, EC 2.7.1.12). Catalysed by gluconokinase: EJ994_03925.
Thymidine <=> dTMP. ATP + Thymidine <=> ADP + dTMP (R01567, EC 2.7.1.21). Catalysed by thymidine kinase: EJ994_13780.
dTTP <=> dTMP. dTTP + H2O <=> dTMP + Diphosphate (R11323, EC 3.6.1.-). Catalysed by nucleoside triphosphate pyrophosphatase: maf.
Thymidine <=> dTMP. dTMP + H2O <=> Thymidine + Orthophosphate (R01569, EC 3.1.3.5). Catalysed by 5'-nucleotidase: EJ994_03850; 5'/3'-nucleotidase: surE.
7,8-Diaminononanoate <=> 8-Amino-7-(carboxyamino)nonanoate. 7,8-Diaminononanoate + CO2 <=> 8-Amino-7-(carboxyamino)nonanoate (R12933, EC 6.3.3.3). Catalysed by dethiobiotin synthetase: bioD.
3-Hydroxypimeloyl-CoA <=> 3-Oxopimeloyl-CoA. 3-Hydroxypimeloyl-CoA + NAD+ <=> 3-Oxopimeloyl-CoA + NADH + H+ (R05305, EC 1.1.1.35). Catalysed by 3-hydroxyacyl-CoA dehydrogenase: EJ994_03215.

This pathway is Metabolic pathways - Maribacter sp. MJ134.
KEGG pathway mare01100
